Fructose and mannose metabolism in Gardnerella vaginalis
Subsystem of 2702.110 (emmamglass/Gardnerella_Pangenome), a genome-scale metabolic model of Gardnerella vaginalis. It holds 7 reactions and 7 genes.
The model file names no subsystems; reactions are grouped by the subsystem or pathway that their identifiers have in BiGG, VMH, KEGG or MetaCyc, so a group may be only a fragment of its pathway.
Identifiers like ful:C4N20_04100 are KEGG genes, often of other species, which seem to stand in for this genome's matching genes.

1. Mannose-1-Phosphate Guanylyltransferase (rxn33633_c), EC 2.7.7.13
   GTP + D-Mannose1-phosphate → GDP-mannose + PPi  (cytosol)
   Genes: ful:C4N20_04100

2. D-Mannose 6-phosphate 1,6-phosphomutase (rxn32754_c), EC 5.4.2.8
   D-Mannose1-phosphate ⇌ D-mannose-6-phosphate  (cytosol)
   Genes: hea:HL652_03140

3. D-Fructose 1-phosphate D-glyceraldehyde-3-phosphate-lyase (rxn38459_c), EC 4.1.2.13
   D-fructose-1-phosphate ⇌ D-Glyceraldehyde + Glycerone-phosphate  (cytosol)
   Genes: gvh:HMPREF9231_1338

4. L-Fuculose-1-Phosphate Lactaldehyde-Lyase (rxn31851_c), EC 4.1.2.17
   L-Fuculose1-phosphate ⇌ L-Lactaldehyde + Glycerone-phosphate  (cytosol)
   Genes: rpne:NCTC8284_00979

5. L-Fuconate hydro-lyase (rxn02617_c), EC 4.2.1.68
   L-Fuconate → 2-Dehydro-3-deoxy-L-fuconate + H2O  (cytosol)
   Genes: gvh:HMPREF9231_0870

6. L-fucose:NAD+ 1-oxidoreductase (rxn14044_c), EC 1.1.1.122
   L-Fucose + NAD ⇌ L-Fucono-1,5-lactone + NADH + H+  (cytosol)
   Genes: gvg:HMPREF0421_20694

7. ATP:D-fructose 6-phosphotransferase (rxn32658_c), EC 2.7.1.1, 2.7.1.4
   ATP + D-Fructose ⇌ ADP + H+ + 6-O-phosphonato-beta-D-fructofuranose  (cytosol)
   Genes: gvh:HMPREF9231_0350

Genes: ful:C4N20_04100, hea:HL652_03140, gvh:HMPREF9231_1338, rpne:NCTC8284_00979, gvh:HMPREF9231_0870, gvg:HMPREF0421_20694, gvh:HMPREF9231_0350